AGORA2 Escherichia coli H397: genome-scale metabolic model of Escherichia coli H397 (version 2.01)
AGORA2 reconstructs the metabolism of human-associated microbes: drafts from KBase/ModelSEED refined with the DEMETER pipeline (Heinken et al. 2023, PMID 36658342).

The model has 3561 reactions, 3104 metabolites and 1456 genes. Metabolites by compartment: cytosol 2004, extracellular space 550, periplasm 550.

Subsystems (reactions, genes):
- Transport, periplasmatic: 1135, 0
- Exchange/demand reaction: 570, 118
- Glycerophospholipid metabolism: 204, 77
- Drug metabolism: 182, 4
- Fatty acid synthesis: 133, 15
- Nucleotide interconversion: 86, 76
- Arginine and proline metabolism: 47, 78
- Cell wall biosynthesis: 39, 37
- Reactions with no subsystem: 39, 18
- Glycolysis/gluconeogenesis: 38, 75
- Pyruvate metabolism: 34, 88
- Xenobiotics metabolism: 34, 46
- Valine, leucine, and isoleucine metabolism: 32, 40
- Pentose phosphate pathway: 31, 48
- Lipopolysaccharide biosynthesis: 31, 34
- Pentose and glucuronate interconversions: 30, 57
- Methionine and cysteine metabolism: 30, 42
- Folate metabolism: 29, 32
- Fructose and mannose metabolism: 29, 59
- Ubiquinone and other terpenoid-quinone biosynthesis: 27, 17
- Starch and sucrose metabolism: 26, 28
- Citric acid cycle: 24, 46
- Glycine, serine, alanine, and threonine metabolism: 24, 48
- Flavonoid, isoflavonoid, and polyphenol metabolism: 23, 22
- Pyrimidine synthesis: 23, 22
- Fatty acid oxidation: 22, 24
- Lysine metabolism: 21, 28
- Aminosugar metabolism: 21, 37
- Glyoxylate and dicarboxylate metabolism: 20, 41
- Vitamin B12 metabolism: 20, 13
- NAD metabolism: 20, 31
- Terpenoid backbone biosynthesis: 20, 17
- Biotin metabolism: 19, 12
- Phenylalanine metabolism: 19, 25
- Tryptophan metabolism: 18, 28
- Peptide metabolism: 18, 10
- Purine catabolism: 17, 28
- Miscellaneous: 17, 33
- Pyrimidine catabolism: 16, 23
- Propanoate metabolism: 16, 33
- Vitamin B2 metabolism: 16, 24
- Histidine metabolism: 16, 19
- Vitamin B6 metabolism: 15, 26
- Sulfur metabolism: 15, 22
- Thiamine metabolism: 15, 23
- Galactose metabolism: 15, 24
- CoA synthesis: 13, 11
- Purine synthesis: 13, 14
- Sphingolipid metabolism: 13, 8
- Glutathione metabolism: 12, 22
- Glutamate metabolism: 12, 21
- Alanine and aspartate metabolism: 12, 16
- Butanoate metabolism: 11, 14
- Tyrosine metabolism: 9, 23
- Heme synthesis: 9, 11
- Inositol phosphate metabolism: 9, 9
- Ascorbate and aldarate metabolism: 8, 13
- Beta-alanine metabolism: 8, 19
- Urea cycle: 8, 18
- N-glycan degradation: 8, 9
- Bile acid metabolism: 6, 2
- Nucleotide sugar metabolism: 6, 17
- Others: 6, 8
- Methane metabolism: 5, 6
- Plant polysaccharide degradation: 5, 4
- Cholesterol metabolism: 5, 9
- O-glycan degradation: 5, 3
- Unassigned: 5, 8
- Aminobenzoate degradation: 4, 6
- Nucleotide salvage pathway: 4, 6
- Phenylpropanoid biosynthesis: 4, 2
- Squalene and cholesterol synthesis: 4, 7
- Primary amine metabolism: 4, 6
- Geraniol degradation: 4, 9
- Nitrogen metabolism: 4, 4
- Vitamin A metabolism: 4, 18
- Zeatin biosynthesis: 3, 3
- Fluorobenzoate degradation: 3, 1
- Benzoate degradation: 3, 2
- Steroid metabolism: 3, 6
- Tetrahydrobiopterin metabolism: 3, 2
- Fatty acid biosynthesis: 3, 2
- Taurine and hypotaurine metabolism: 3, 9
- Selenoamino acid metabolism: 3, 5
- ROS detoxification: 3, 11
- Toluene degradation: 2, 3
- Atrazine degradation: 2, 2
- Oxidative phosphorylation: 2, 3
- Biosynthesis of siderophore group nonribosomal peptides: 2, 3
- Nicotine degradation: 2, 2
- Diterpenoid biosynthesis: 2, 1
- tRNA Charging: 2, 3
- Bile acid synthesis: 2, 16
- Histone phosphorylation: 2, 6
- Limonene and pinene degradation: 2, 3
- Naphthalene degradation: 2, 5
- CoA catabolism: 2, 3
- Isoquinoline alkaloid biosynthesis: 2, 2
- Carbon fixation pathways in prokaryotes: 1, 5
- Glycine, serine and threonine metabolism: 1, 1
- Ether lipid metabolism: 1, 1
- Transport, extracellular: 1, 0
- C5-branched dibasic acid metabolism: 1, 2
- Heparan sulfate degradation: 1, 1
- Glycosphingolipid metabolism: 1, 2
- Arachidonic acid metabolism: 1, 2
- D-Arginine and D-ornithine metabolism: 1, 2
- Cyanoamino acid metabolism: 1, 3
- Lipoate metabolism: 1, 2
- Carbon fixation in photosynthetic organisms: 1, 1